Pathway: Biosynthesis of cofactors - Nostocales cyanobacterium HT-58-2 (part 2 of 2)
KEGG pathway ncn01240
Organism: Nostocales cyanobacterium HT-58-2 (Prokaryotes > Bacteria > Cyanobacteriota > unclassified Nostocales)
Projected from a reference pathway through KEGG orthologs, so not all of it need apply to this organism.

## Cobalamin biosynthesis, cobyrinate a,c-diamide => cobalamin (module M00122, partly present)
* Alternative to steps 3-4: Adenosyl cobyrinate hexaamide => Adenosyl cobinamide phosphate. Adenosyl cobyrinate hexaamide + D-1-Aminopropan-2-ol O-phosphate + ATP <=> Adenosyl cobinamide phosphate + ADP + Orthophosphate (R06529, EC 6.3.1.10). Catalysed by adenosylcobinamide-phosphate synthase: BZZ01_07885.
(5) Adenosyl cobinamide phosphate => Adenosine-GDP-cobinamide. Adenosyl cobinamide phosphate + GTP <=> Adenosine-GDP-cobinamide + Diphosphate (R05222, EC 2.7.7.62). Catalysed by adenosylcobinamide kinase / adenosylcobinamide-phosphate guanylyltransferase: BZZ01_22540.
(6) New starting compound: Dimethylbenzimidazole => N1-(5-Phospho-alpha-D-ribosyl)-5,6-dimethylbenzimidazole. Reaction R04148. No gene is listed for this step.
(7) N1-(5-Phospho-alpha-D-ribosyl)-5,6-dimethylbenzimidazole => alpha-Ribazole. Reaction R04594. No gene is listed for this step.
(8) Adenosine-GDP-cobinamide + alpha-Ribazole => Cobamide coenzyme. Cobamide coenzyme + GMP <=> Adenosine-GDP-cobinamide + alpha-Ribazole (R05223, EC 2.7.8.26). Catalysed by adenosylcobinamide-GDP ribazoletransferase: BZZ01_23195.

## Pimeloyl-ACP biosynthesis, BioC-BioH pathway, malonyl-ACP => pimeloyl-ACP (module M00572, partly present)
(1) Malonyl-[acyl-carrier protein] => Malonyl-[acp] methyl ester. Reaction R09543. No gene is listed for this step.
(2) Malonyl-[acp] methyl ester => 3-Ketoglutaryl-[acp] methyl ester. Malonyl-[acp] methyl ester + Malonyl-[acyl-carrier protein] <=> 3-Ketoglutaryl-[acp] methyl ester + CO2 + Acyl-carrier protein (R10115, EC 2.3.1.179). Catalysed by 3-oxoacyl-[acyl-carrier-protein] synthase II: BZZ01_02955, BZZ01_13245.
(3) 3-Ketoglutaryl-[acp] methyl ester => 3-Hydroxyglutaryl-[acp] methyl ester. 3-Ketoglutaryl-[acp] methyl ester + NADPH + H+ <=> 3-Hydroxyglutaryl-[acp] methyl ester + NADP+ (R10116, EC 1.1.1.100). Catalysed by 3-oxoacyl-[acyl-carrier protein] reductase: BZZ01_09765, BZZ01_21405, BZZ01_32145.
(4) 3-Hydroxyglutaryl-[acp] methyl ester => Enoylglutaryl-[acp] methyl ester. 3-Hydroxyglutaryl-[acp] methyl ester <=> Enoylglutaryl-[acp] methyl ester + H2O (R10117, EC 4.2.1.59). Catalysed by 3-hydroxyacyl-[acyl-carrier-protein] dehydratase: BZZ01_23645.
(5) Enoylglutaryl-[acp] methyl ester => Glutaryl-[acp] methyl ester. Enoylglutaryl-[acp] methyl ester + NADPH + H+ <=> Glutaryl-[acp] methyl ester + NADP+ (R10118, EC 1.3.1.10). Catalysed by enoyl-[acyl-carrier protein] reductase I: BZZ01_06515.
(6) Glutaryl-[acp] methyl ester => 3-Ketopimeloyl-[acp] methyl ester. Glutaryl-[acp] methyl ester + Malonyl-[acyl-carrier protein] <=> 3-Ketopimeloyl-[acp] methyl ester + CO2 + Acyl-carrier protein (R10119, EC 2.3.1.179). Catalysed by 3-oxoacyl-[acyl-carrier-protein] synthase II: BZZ01_02955, BZZ01_13245.
(7) 3-Ketopimeloyl-[acp] methyl ester => 3-Hydroxypimeloyl-[acp] methyl ester. 3-Ketopimeloyl-[acp] methyl ester + NADPH + H+ <=> 3-Hydroxypimeloyl-[acp] methyl ester + NADP+ (R10120, EC 1.1.1.100). Catalysed by 3-oxoacyl-[acyl-carrier protein] reductase: BZZ01_09765, BZZ01_21405, BZZ01_32145.
(8) 3-Hydroxypimeloyl-[acp] methyl ester => Enoylpimeloyl-[acp] methyl ester. 3-Hydroxypimeloyl-[acp] methyl ester <=> Enoylpimeloyl-[acp] methyl ester + H2O (R10121, EC 4.2.1.59). Catalysed by 3-hydroxyacyl-[acyl-carrier-protein] dehydratase: BZZ01_23645.
(9) Enoylpimeloyl-[acp] methyl ester => Pimeloyl-[acyl-carrier protein] methyl ester. Enoylpimeloyl-[acp] methyl ester + NADPH + H+ <=> Pimeloyl-[acyl-carrier protein] methyl ester + NADP+ (R10122, EC 1.3.1.10). Catalysed by enoyl-[acyl-carrier protein] reductase I: BZZ01_06515.
(10) Pimeloyl-[acyl-carrier protein] methyl ester => Pimeloyl-[acyl-carrier protein]. Reaction R09725. No gene is listed for this step.

## De novo pyrimidine biosynthesis, glutamine (+ PRPP) => UMP (module M00051, partly present)
(1) L-Glutamine => Carbamoyl phosphate. 2 ATP + L-Glutamine + HCO3- + H2O <=> 2 ADP + Orthophosphate + L-Glutamate + Carbamoyl phosphate (R00575, EC 6.3.5.5). Catalysed by carbamoyl-phosphate synthase large subunit: BZZ01_17305, carB (BZZ01_25165); carbamoyl-phosphate synthase small subunit: BZZ01_23285.
(2) Carbamoyl phosphate => N-Carbamoyl-L-aspartate. Carbamoyl phosphate + L-Aspartate <=> Orthophosphate + N-Carbamoyl-L-aspartate (R01397, EC 2.1.3.2). Catalysed by aspartate carbamoyltransferase catalytic subunit: BZZ01_23780.
(3) N-Carbamoyl-L-aspartate => (S)-Dihydroorotate. (S)-Dihydroorotate + H2O <=> N-Carbamoyl-L-aspartate (R01993, EC 3.5.2.3). Catalysed by dihydroorotase: BZZ01_08730, BZZ01_16840.
(4) (S)-Dihydroorotate => Orotate. (S)-Dihydroorotate + Fumarate <=> Orotate + Succinate (R01867, EC 1.3.98.1). Catalysed by dihydroorotate dehydrogenase (fumarate): BZZ01_04220. Alternatively: (S)-Dihydroorotate + Quinone <=> Orotate + Hydroquinone (R01868, EC 1.3.5.2). Catalysed by dihydroorotate dehydrogenase: BZZ01_20825.
(5) Orotate + 5-Phospho-alpha-D-ribose 1-diphosphate => Orotidine 5'-phosphate. Orotidine 5'-phosphate + Diphosphate <=> Orotate + 5-Phospho-alpha-D-ribose 1-diphosphate (R01870, EC 2.4.2.10). Catalysed by orotate phosphoribosyltransferase: BZZ01_06055.
(6) Orotidine 5'-phosphate => UMP. Orotidine 5'-phosphate <=> UMP + CO2 (R00965, EC 4.1.1.23). Catalysed by orotidine-5'-phosphate decarboxylase: BZZ01_18575.

## NAD biosynthesis, tryptophan => quinolinate => NAD (module M00912, partly present)
(1) L-Tryptophan => L-Formylkynurenine. L-Tryptophan + Oxygen <=> L-Formylkynurenine (R00678, EC 1.13.11.11, 1.13.11.52). Catalysed by tryptophan 2,3-dioxygenase: BZZ01_14950; indoleamine 2,3-dioxygenase: BZZ01_21155.
(2) L-Formylkynurenine => L-Kynurenine. Reaction R01959. No gene is listed for this step.
(3) L-Kynurenine => 3-Hydroxy-L-kynurenine. L-Kynurenine + Oxygen + NADPH + H+ <=> 3-Hydroxy-L-kynurenine + NADP+ + H2O (R01960, EC 1.14.13.9). Catalysed by kynurenine 3-monooxygenase: BZZ01_13115, BZZ01_22510.
(4) 3-Hydroxy-L-kynurenine => 3-Hydroxyanthranilate. 3-Hydroxy-L-kynurenine + H2O <=> 3-Hydroxyanthranilate + L-Alanine (R02668, EC 3.7.1.3). Catalysed by kynureninase: BZZ01_14955.
(5) 3-Hydroxyanthranilate => 2-Amino-3-carboxymuconate semialdehyde. Reaction R02665. No gene is listed for this step.
(6) 2-Amino-3-carboxymuconate semialdehyde => Quinolinate. Quinolinate + H2O <=> 2-Amino-3-carboxymuconate semialdehyde (R04293). Non-enzymatic.
(7) Quinolinate => Nicotinate D-ribonucleotide. Reaction R03348 (BZZ01_03120), as in step 3 of module M00115.
(8) Nicotinate D-ribonucleotide => Deamino-NAD+. Reaction R03005 (BZZ01_26185, BZZ01_29835), as in step 4 of module M00115.
(9) Deamino-NAD+ => NAD+. Reaction R00257 (BZZ01_29845), as in step 5 of module M00115.

## Thiamine biosynthesis, prokaryotes, AIR (+ DXP/tyrosine) => TMP/TPP (module M00127, partly present)
(1) Sulfur-carrier protein => Adenylyl-[sulfur-carrier protein]. Reaction R07459. No gene is listed for this step.
(2) Adenylyl-[sulfur-carrier protein] => Thiocarboxy-[sulfur-carrier protein]. Reaction R07461. No gene is listed for this step.
(3) New starting compound: L-Tyrosine => Iminoglycine. Reaction R10246. No gene is listed for this step.
(4) 1-Deoxy-D-xylulose 5-phosphate + Iminoglycine + Thiocarboxy-[sulfur-carrier protein] => 2-[(2R,5Z)-2-Carboxy-4-methylthiazol-5(2H)-ylidene]ethyl phosphate. 1-Deoxy-D-xylulose 5-phosphate + Iminoglycine + Thiocarboxy-[sulfur-carrier protein] <=> 2-[(2R,5Z)-2-Carboxy-4-methylthiazol-5(2H)-ylidene]ethyl phosphate + Sulfur-carrier protein + 2 H2O (R10247, EC 2.8.1.10). Catalysed by thiazole synthase: BZZ01_13990.
(5) 2-[(2R,5Z)-2-Carboxy-4-methylthiazol-5(2H)-ylidene]ethyl phosphate => 2-(2-Carboxy-4-methylthiazol-5-yl)ethyl phosphate. Reaction R09977. No gene is listed for this step.
(6) New starting compound: Aminoimidazole ribotide => 4-Amino-2-methyl-5-(phosphooxymethyl)pyrimidine. Aminoimidazole ribotide + S-Adenosyl-L-methionine <=> 4-Amino-2-methyl-5-(phosphooxymethyl)pyrimidine + 5'-Deoxyadenosine + L-Methionine + Formate + CO (R03472, EC 4.1.99.17). Catalysed by phosphomethylpyrimidine synthase: BZZ01_06060.
(7) 4-Amino-2-methyl-5-(phosphooxymethyl)pyrimidine => 4-Amino-5-hydroxymethyl-2-methylpyrimidine diphosphate. ATP + 4-Amino-2-methyl-5-(phosphooxymethyl)pyrimidine <=> ADP + 4-Amino-5-hydroxymethyl-2-methylpyrimidine diphosphate (R04509, EC 2.7.4.7). Catalysed by hydroxymethylpyrimidine/phosphomethylpyrimidine kinase: BZZ01_08450.
(8) 4-Amino-5-hydroxymethyl-2-methylpyrimidine diphosphate + 2-(2-Carboxy-4-methylthiazol-5-yl)ethyl phosphate => Thiamin monophosphate. 4-Amino-5-hydroxymethyl-2-methylpyrimidine diphosphate + 2-(2-Carboxy-4-methylthiazol-5-yl)ethyl phosphate <=> Thiamin monophosphate + Diphosphate + CO2 (R10712, EC 2.5.1.3). Catalysed by thiamine-phosphate pyrophosphorylase: BZZ01_21610.
(9) Thiamin monophosphate => Thiamin diphosphate. ATP + Thiamin monophosphate <=> ADP + Thiamin diphosphate (R00617, EC 2.7.4.16). Catalysed by thiamine-monophosphate kinase: BZZ01_26195.

## Pantothenate biosynthesis, valine/L-aspartate => pantothenate (module M00119, partly present)
(1) L-Valine <=> 3-Methyl-2-oxobutanoic acid. L-Valine + 2-Oxoglutarate <=> 3-Methyl-2-oxobutanoic acid + L-Glutamate (R01214, EC 2.6.1.42). Catalysed by branched-chain amino acid aminotransferase: BZZ01_09785, BZZ01_14150.
(2) 3-Methyl-2-oxobutanoic acid => 2-Dehydropantoate. 5,10-Methylenetetrahydrofolate + 3-Methyl-2-oxobutanoic acid + H2O <=> Tetrahydrofolate + 2-Dehydropantoate (R01226, EC 2.1.2.11). Catalysed by 3-methyl-2-oxobutanoate hydroxymethyltransferase: BZZ01_13210.
(3) 2-Dehydropantoate => (R)-Pantoate. Reaction R02472. No gene is listed for this step.
(4) New starting compound: L-Aspartate => beta-Alanine. L-Aspartate <=> beta-Alanine + CO2 (R00489, EC 4.1.1.11). Catalysed by aspartate 1-decarboxylase: BZZ01_02275.
(5) (R)-Pantoate + beta-Alanine => Pantothenate. ATP + (R)-Pantoate + beta-Alanine <=> AMP + Diphosphate + Pantothenate (R02473, EC 6.3.2.1). Catalysed by pantoate ligase / CMP/dCMP kinase: BZZ01_30785.

## Molybdenum cofactor biosynthesis, GTP => molybdenum cofactor (module M00880, partly present)
(1) GTP => (8S)-3',8-Cyclo-7,8-dihydroguanosine 5'-triphosphate. GTP + S-Adenosyl-L-methionine + Reduced acceptor <=> (8S)-3',8-Cyclo-7,8-dihydroguanosine 5'-triphosphate + 5'-Deoxyadenosine + L-Methionine + Acceptor (R09394, EC 4.1.99.22). Catalysed by GTP 3',8-cyclase: BZZ01_18865.
(2) (8S)-3',8-Cyclo-7,8-dihydroguanosine 5'-triphosphate => Precursor Z. Reaction R11372. No gene is listed for this step.
(3) Precursor Z => Molybdopterin. Precursor Z + 2 Thiocarboxy-[sulfur-carrier protein] <=> Molybdopterin + 2 Sulfur-carrier protein (R09395, EC 2.8.1.12). Catalysed by molybdopterin synthase catalytic subunit: BZZ01_07925.
(4) Molybdopterin => Adenylated molybdopterin. ATP + Molybdopterin <=> Diphosphate + Adenylated molybdopterin (R09726, EC 2.7.7.75). Catalysed by molybdopterin adenylyltransferase: BZZ01_32600.
(5) Adenylated molybdopterin => Molybdoenzyme molybdenum cofactor. Adenylated molybdopterin + Molybdate <=> Molybdoenzyme molybdenum cofactor + AMP + H2O (R09735, EC 2.10.1.1). Catalysed by molybdopterin molybdotransferase: BZZ01_13600.

## C1-unit interconversion, prokaryotes (module M00140, partly present)
(1) Tetrahydrofolate => 5,10-Methylenetetrahydrofolate. 5,10-Methylenetetrahydrofolate + Glycine + H2O <=> Tetrahydrofolate + L-Serine (R00945, EC 2.1.2.1). Catalysed by glycine hydroxymethyltransferase: glyA (BZZ01_30895).
(2) 5,10-Methylenetetrahydrofolate <=> 5,10-Methenyltetrahydrofolate. 5,10-Methylenetetrahydrofolate + NADP+ <=> 5,10-Methenyltetrahydrofolate + NADPH (R01220, EC 1.5.1.5). Catalysed by methylenetetrahydrofolate dehydrogenase (NADP+) / methenyltetrahydrofolate cyclohydrolase: BZZ01_17695.
(3) 5,10-Methenyltetrahydrofolate <=> 10-Formyltetrahydrofolate. 5,10-Methenyltetrahydrofolate + H2O <=> 10-Formyltetrahydrofolate + H+ (R01655, EC 3.5.4.9). Catalysed by methylenetetrahydrofolate dehydrogenase (NADP+) / methenyltetrahydrofolate cyclohydrolase: BZZ01_17695.
(4) 10-Formyltetrahydrofolate => Tetrahydrofolate. Reaction R00943. No gene is listed for this step.

## Further reactions
* Chorismate <=> 4-Hydroxybenzoate. 4-Hydroxybenzoate + Pyruvate <=> Chorismate (R01302, EC 4.1.3.40). Catalysed by chorismate lyase: BZZ01_00185, BZZ01_27380.
* 4-Hydroxybenzoate + all-trans-Polyprenyl diphosphate => 4-Hydroxy-3-polyprenylbenzoate. all-trans-Polyprenyl diphosphate + 4-Hydroxybenzoate <=> 4-Hydroxy-3-polyprenylbenzoate + Diphosphate (R05000, EC 2.5.1.39). Catalysed by 4-hydroxybenzoate polyprenyltransferase: BZZ01_00180, BZZ01_07775.
* 4-Hydroxy-3-polyprenylbenzoate => 2-Polyprenylphenol. 2-Polyprenylphenol + CO2 <=> 4-Hydroxy-3-polyprenylbenzoate (R04985, EC 4.1.1.98). Catalysed by 4-hydroxy-3-polyprenylbenzoate decarboxylase: BZZ01_05515; flavin prenyltransferase: BZZ01_31580.
* 2-Polyprenyl-6-methoxyphenol => 2-Methoxy-6-all-trans-polyprenyl-1,4-benzoquinol. 2-Polyprenyl-6-methoxyphenol + Oxygen <=> 2-Methoxy-6-all-trans-polyprenyl-1,4-benzoquinol + H2O (R12658, EC 1.14.13.-). Catalysed by 2-octaprenyl-6-methoxyphenol hydroxylase: BZZ01_27695.
* Coproporphyrin III => Fe-coproporphyrin III. Fe-coproporphyrin III + 2 H+ <=> Coproporphyrin III + Fe2+ (R11329, EC 4.99.1.9). Catalysed by protoporphyrin/coproporphyrin ferrochelatase: BZZ01_14135, BZZ01_19305.
* D-Fructose 6-phosphate => D-Mannose 6-phosphate. D-Mannose 6-phosphate <=> D-Fructose 6-phosphate (R00772, EC 5.3.1.8). Catalysed by mannose-6-phosphate isomerase: BZZ01_22760, BZZ01_24705.
* 7,8-Dihydroneopterin => 6-(Hydroxymethyl)-7,8-dihydropterin. 7,8-Dihydroneopterin <=> Glycolaldehyde + 6-(Hydroxymethyl)-7,8-dihydropterin (R03504, EC 4.1.2.25). Catalysed by 7,8-dihydroneopterin aldolase/epimerase/oxygenase: BZZ01_27165.
* 6-(Hydroxymethyl)-7,8-dihydropterin => Dihydropteroate. 6-(Hydroxymethyl)-7,8-dihydropterin + 4-Aminobenzoate <=> Dihydropteroate + H2O (R03066, EC 2.5.1.15). Catalysed by dihydropteroate synthase: BZZ01_06485.
* 6-Hydroxymethyl-7,8-dihydropterin diphosphate => Dihydropteroate. 6-Hydroxymethyl-7,8-dihydropterin diphosphate + 4-Aminobenzoate <=> Diphosphate + Dihydropteroate (R03067, EC 2.5.1.15). Catalysed by dihydropteroate synthase: BZZ01_06485.
* Dihydropteroate => Dihydrofolate. ATP + Dihydropteroate + L-Glutamate <=> ADP + Orthophosphate + Dihydrofolate (R02237, EC 6.3.2.12, 6.3.2.17). Catalysed by dihydrofolate synthase / folylpolyglutamate synthase: BZZ01_25015.
* D-Glucose 1-phosphate => UDP-glucose. UTP + D-Glucose 1-phosphate <=> Diphosphate + UDP-glucose (R00289, EC 2.7.7.9). Catalysed by UTP--glucose-1-phosphate uridylyltransferase: BZZ01_09010.
* UDP-glucose => UDP-glucuronate. UDP-glucose + H2O + 2 NAD+ <=> UDP-glucuronate + 2 NADH + 2 H+ (R00286, EC 1.1.1.22). Catalysed by UDPglucose 6-dehydrogenase: BZZ01_21045.
* L-Gulonate => L-Gulono-1,4-lactone. L-Gulono-1,4-lactone + H2O <=> L-Gulonate (R02933, EC 3.1.1.17). Catalysed by gluconolactonase: BZZ01_06710.
* 2-Oxo-3-hydroxy-4-phosphobutanoate <=> O-Phospho-4-hydroxy-L-threonine. O-Phospho-4-hydroxy-L-threonine + 2-Oxoglutarate <=> 2-Oxo-3-hydroxy-4-phosphobutanoate + L-Glutamate (R05085, EC 2.6.1.52). Catalysed by phosphoserine aminotransferase: BZZ01_09085.
* 3-Amino-2-oxopropyl phosphate => Pyridoxine phosphate. 3-Amino-2-oxopropyl phosphate + 1-Deoxy-D-xylulose 5-phosphate <=> Pyridoxine phosphate + Orthophosphate + 2 H2O (R05838, EC 2.6.99.2). Catalysed by pyridoxine 5-phosphate synthase: BZZ01_17725, BZZ01_23025.
* Pyridoxine phosphate => Pyridoxal phosphate. Pyridoxine phosphate + Oxygen <=> Hydrogen peroxide + Pyridoxal phosphate (R00278, EC 1.4.3.5). Catalysed by pyridoxamine 5'-phosphate oxidase: BZZ01_16535, BZZ01_29215, BZZ01_31530.
* Thiamin monophosphate => Thiamine. Thiamin monophosphate + H2O <=> Thiamine + Orthophosphate (R02135, EC 3.1.3.1). Catalysed by alkaline phosphatase: BZZ01_13405.
* 5-Amino-6-(1-D-ribitylamino)uracil => 5-Amino-5-(4-hydroxybenzyl)-6-(D-ribitylimino)-5,6-dihydrouracil. 5-Amino-6-(1-D-ribitylamino)uracil + L-Tyrosine + S-Adenosyl-L-methionine <=> 5-Amino-5-(4-hydroxybenzyl)-6-(D-ribitylimino)-5,6-dihydrouracil + Iminoglycine + L-Methionine + 5'-Deoxyadenosine (R12161, EC 2.5.1.147). Catalysed by 5-amino-6-(D-ribitylamino)uracil---L-tyrosine 4-hydroxyphenyl transferase: BZZ01_30745.
* 5-Amino-5-(4-hydroxybenzyl)-6-(D-ribitylimino)-5,6-dihydrouracil => 7,8-Didemethyl-8-hydroxy-5-deazariboflavin. 5-Amino-5-(4-hydroxybenzyl)-6-(D-ribitylimino)-5,6-dihydrouracil + S-Adenosyl-L-methionine <=> 7,8-Didemethyl-8-hydroxy-5-deazariboflavin + Ammonia + L-Methionine + 5'-Deoxyadenosine (R12162, EC 4.3.1.32). Catalysed by 7,8-didemethyl-8-hydroxy-5-deazariboflavin synthase: BZZ01_29335.
* 7,8-Diaminononanoate => Dethiobiotin. ATP + 7,8-Diaminononanoate + CO2 <=> ADP + Orthophosphate + Dethiobiotin (R03182, EC 6.3.3.3). Catalysed by dethiobiotin synthetase: BZZ01_23350.
* 6-Amino-6-deoxyfutalosine => Futalosine. 6-Amino-6-deoxyfutalosine + H2O <=> Futalosine + Ammonia (R10695, EC 3.5.4.40). Catalysed by aminodeoxyfutalosine deaminase: BZZ01_28600.
* (2R)-O-Phospho-3-sulfolactate => (2R)-3-Sulfolactate. (2R)-O-Phospho-3-sulfolactate + H2O <=> (2R)-3-Sulfolactate + Orthophosphate (R05789, EC 3.1.3.71). Catalysed by 2-phosphosulfolactate phosphatase: BZZ01_01420, BZZ01_28355.
* 3-Aminopropanal => beta-Alanine. 3-Aminopropanal + NAD+ + H2O <=> beta-Alanine + NADH + H+ (R00904, EC 1.2.1.3). Catalysed by aldehyde dehydrogenase (NAD+): BZZ01_17925.
* gamma-L-Glutamyl-L-cysteine => Glutathione. ATP + gamma-L-Glutamyl-L-cysteine + Glycine <=> ADP + Orthophosphate + Glutathione (R00497, EC 6.3.2.3). Catalysed by glutathione synthase: BZZ01_29390.
* 2-Methyl-6-solanyl-1,4-benzoquinol => Plastoquinol-9. S-Adenosyl-L-methionine + 2-Methyl-6-solanyl-1,4-benzoquinol <=> S-Adenosyl-L-homocysteine + Plastoquinol-9 (R10709, EC 2.1.1.295). Catalysed by MPBQ/MSBQ methyltransferase: BZZ01_23585.
* 7,8-Dihydroneopterin 3'-triphosphate => 7,8-Dihydroneopterin. 7,8-Dihydroneopterin 3'-triphosphate + 3 H2O <=> 7,8-Dihydroneopterin + 3 Orthophosphate (R04620, EC 3.1.3.1). Catalysed by alkaline phosphatase: BZZ01_13405; alkaline phosphatase D: BZZ01_05500, BZZ01_13920, BZZ01_20705, BZZ01_23745, BZZ01_31945.
* Chorismate => 4-Amino-4-deoxychorismate. Chorismate + L-Glutamine <=> 4-Amino-4-deoxychorismate + L-Glutamate (R01716, EC 2.6.1.85). Catalysed by para-aminobenzoate synthetase component I: BZZ01_25475; para-aminobenzoate synthetase: BZZ01_09790.
* 4-Amino-4-deoxychorismate => 4-Aminobenzoate. 4-Amino-4-deoxychorismate <=> 4-Aminobenzoate + Pyruvate (R05553, EC 4.1.3.38). Catalysed by 4-amino-4-deoxychorismate lyase: BZZ01_01610.
* Phylloquinone => Phylloquinol. Phylloquinone + NADH + H+ <=> Phylloquinol + NAD+ (R03816, EC 1.6.5.2). Catalysed by NAD(P)H dehydrogenase (quinone): BZZ01_16035.
* Heme => Heme O. Heme + H2O + trans,trans-Farnesyl diphosphate <=> Heme O + Diphosphate (R07411, EC 2.5.1.141). Catalysed by heme o synthase: BZZ01_20325, BZZ01_26700.
* GTP => 7,8-Dihydroneopterin 3'-triphosphate. GTP + H2O <=> 7,8-Dihydroneopterin 3'-triphosphate + Formate (R00424, EC 3.5.4.16). Catalysed by GTP cyclohydrolase IA: BZZ01_15000.
* 7,8-Dihydroneopterin 3'-triphosphate => 6-Pyruvoyltetrahydropterin. 7,8-Dihydroneopterin 3'-triphosphate <=> 6-Pyruvoyltetrahydropterin + Triphosphate (R04286, EC 4.2.3.12). Catalysed by 6-pyruvoyltetrahydropterin/6-carboxytetrahydropterin synthase: BZZ01_02515, BZZ01_17605.
* 4-Methyl-5-(2-phosphooxyethyl)thiazole + 4-Amino-5-hydroxymethyl-2-methylpyrimidine diphosphate => Thiamin monophosphate. 4-Amino-5-hydroxymethyl-2-methylpyrimidine diphosphate + 4-Methyl-5-(2-phosphooxyethyl)thiazole <=> Diphosphate + Thiamin monophosphate (R03223, EC 2.5.1.3). Catalysed by thiamine-phosphate pyrophosphorylase: BZZ01_21610.
* Menaquinone => Menaquinol. Menaquinone + H+ + NADH <=> Menaquinol + NAD+ (R02964, EC 1.6.5.2). Catalysed by NAD(P)H dehydrogenase (quinone): BZZ01_16035.
* NAD+ => NADP+. ATP + NAD+ <=> ADP + NADP+ (R00104, EC 2.7.1.23). Catalysed by NAD+ kinase: ppnK (BZZ01_08250), ppnK (BZZ01_30555).
* Tetrahydrofolate <=> THF-L-glutamate. ATP + Tetrahydrofolate + L-Glutamate <=> ADP + Orthophosphate + THF-L-glutamate (R00942, EC 6.3.2.17). Catalysed by dihydrofolate synthase / folylpolyglutamate synthase: BZZ01_25015.
* UDP-glucuronate <=> UDP-D-galacturonate (R01385, EC 5.1.3.6). Catalysed by UDP-glucuronate 4-epimerase: BZZ01_10370, BZZ01_22825.
* Thiamine => 5-(2-Hydroxyethyl)-4-methylthiazole + 4-Amino-5-hydroxymethyl-2-methylpyrimidine. Thiamine + H2O <=> 4-Amino-5-hydroxymethyl-2-methylpyrimidine + 5-(2-Hydroxyethyl)-4-methylthiazole + H+ (R02133, EC 3.5.99.2). Catalysed by thiaminase (transcriptional activator TenA): BZZ01_21970.
* 4-Amino-5-hydroxymethyl-2-methylpyrimidine => 4-Amino-2-methyl-5-(phosphooxymethyl)pyrimidine. ATP + 4-Amino-5-hydroxymethyl-2-methylpyrimidine <=> ADP + 4-Amino-2-methyl-5-(phosphooxymethyl)pyrimidine (R03471, EC 2.7.1.49). Catalysed by hydroxymethylpyrimidine/phosphomethylpyrimidine kinase: BZZ01_08450.
* Enzyme N6-(dihydrolipoyl)lysine <=> Enzyme N6-(lipoyl)lysine. Enzyme N6-(dihydrolipoyl)lysine + NAD+ <=> Enzyme N6-(lipoyl)lysine + NADH + H+ (R07618, EC 1.8.1.4). Catalysed by dihydrolipoyl dehydrogenase: BZZ01_08280.
* L-Methionine => S-Adenosyl-L-methionine. Orthophosphate + Diphosphate + S-Adenosyl-L-methionine <=> ATP + L-Methionine + H2O (R00177, EC 2.5.1.6). Catalysed by S-adenosylmethionine synthetase: BZZ01_01820, BZZ01_03320.
* Nicotinate => Nicotinate D-ribonucleotide. Nicotinate D-ribonucleotide + Diphosphate + ADP + Orthophosphate <=> Nicotinate + 5-Phospho-alpha-D-ribose 1-diphosphate + ATP + H2O + H+ (R01724, EC 6.3.4.21). Catalysed by nicotinate phosphoribosyltransferase: BZZ01_29830.
* Cob(I)alamin => Cobamide coenzyme. ATP + Cob(I)alamin <=> Triphosphate + Cobamide coenzyme (R01492, EC 2.5.1.17). Catalysed by cob(I)alamin adenosyltransferase: BZZ01_18770; cob(I)alamin adenosyltransferase: BZZ01_00730, BZZ01_18820.
* 3-(4-Hydroxyphenyl)pyruvate => Homogentisate. 3-(4-Hydroxyphenyl)pyruvate + Oxygen <=> Homogentisate + CO2 (R02521, EC 1.13.11.27). Catalysed by 4-hydroxyphenylpyruvate dioxygenase: BZZ01_21130.
* L-Cysteine => [Enzyme]-S-sulfanylcysteine. [Enzyme]-cysteine + L-Cysteine <=> [Enzyme]-S-sulfanylcysteine + L-Alanine (R07460, EC 2.8.1.7). Catalysed by cysteine desulfurase: BZZ01_18365, BZZ01_20265, BZZ01_25850.
* Octanoic acid => [Lipoyl-carrier protein E2]-N6-octanoyl-L-lysine. ATP + Octanoic acid + Lipoyl-carrier protein E2 <=> [Lipoyl-carrier protein E2]-N6-octanoyl-L-lysine + AMP + Diphosphate (R12429, EC 6.3.1.20). Catalysed by lipoate---protein ligase: BZZ01_15685.
* THF-polyglutamate <=> THF-polyglutamate. ATP + THF-polyglutamate(n) + L-Glutamate <=> ADP + Orthophosphate + THF-polyglutamate(n+1) (R04241, EC 6.3.2.17). Catalysed by dihydrofolate synthase / folylpolyglutamate synthase: BZZ01_25015.

## Other genes on the map
* BZZ01_03875: 2-amino-4-hydroxy-6-hydroxymethyldihydropteridine diphosphokinase [K00950; EC 2.7.6.3]

## Modules complete in this genome
* Tocopherol/tocotorienol biosynthesis, homogentisate + phytyl/geranylgeranyl-PP => tocopherol/tocotorienol (M00112)
* Adenine ribonucleotide biosynthesis, IMP => ADP,ATP (M00049)
* Pyrimidine ribonucleotide biosynthesis, UMP => UDP/UTP,CDP/CTP (M00052)
* NAD biosynthesis, aspartate => quinolinate => NAD (M00115)
* Coenzyme A biosynthesis, pantothenate => CoA (M00120)
* Heme biosynthesis, plants and bacteria, glutamate => heme (M00121)
* Lipoic acid biosynthesis, plants and bacteria, octanoyl-ACP => dihydrolipoyl-E2/H (M00881)
* Phylloquinone biosynthesis, chorismate (+ phytyl-PP) => phylloquinol (M00932)
* Biotin biosynthesis, BioU pathway, pimeloyl-ACP/CoA => biotin (M00950)
